One subsystem of AGORA2 Actinobacillus pleuropneumoniae serovar 2 str 4226, a genome-scale metabolic model of Actinobacillus pleuropneumoniae serovar 2 str 4226, version 2.01: 13 reactions and 12 genes.

1. ATP:2-deoxy-5-hydroxymethylcytidine-5-diphosphate phosphotransferase
   2-Deoxy-5-hydroxymethylcytidine-5-diphosphate + ATP <=> 2-Deoxy-5-hydroxymethylcytidine-5-triphosphate + ADP  (cytosol)
   Genes: WP_005600451.1

2. Cytosine Deaminase, EC 3.5.4.1
   cytosine + H2O + H+ => Ammonium + uracil  (cytosol)
   Genes: APP2_RS01630

3. Pyrimidine-Nucleoside Phosphorylase (Uracil), EC 2.4.2.2, 2.4.2.3
   phosphate + Uridine <=> alpha-D-Ribose 1-phosphate + uracil  (cytosol)
   Genes: APP2_RS05360 or WP_005602694.1

4. dCTP aminohydrolase (dUMP-forming)
   dCTP + 2 H2O => dUMP + Ammonium + Diphosphate  (cytosol)
   Genes: cdd or APP2_RS09580

5. 5-Nucleotidase (dUMP), EC 3.1.3.5, 3.1.3.89
   dUMP + H2O => Deoxyuridine + phosphate  (cytosol)
   Genes: (APP2_RS03285 or APP2_RS07775) or APP2_RS00125

6. DUTP Diphosphatase, EC 3.6.1.-, 3.6.1.23, 3.6.1.9
   dUTP + H2O => dUMP + H+ + Diphosphate  (cytosol)
   Genes: dut or APP2_RS00320

7. 5-Methylcytosine aminohydrolase, EC 3.5.4.1
   5-Methylcytosine + H2O + H+ => Ammonium + Thymine  (cytosol)
   Genes: APP2_RS01630

8. 5-Nucleotidase (UMP), EC 3.1.3.5
   H2O + UMP => phosphate + Uridine  (cytosol)
   Genes: APP2_RS07775 or APP2_RS03285

9. 5-Nucleotidase (dCMP), EC 3.1.3.5, 3.1.3.89
   dCMP + H2O => Deoxycytidine + phosphate  (cytosol)
   Genes: APP2_RS07775 or APP2_RS03285

10. Deoxycytidine Deaminase, EC 3.5.4.5
   Deoxycytidine + H2O + H+ => Deoxyuridine + Ammonium  (cytosol)
   Genes: (cdd or APP2_RS09580) or APP2_RS06325

11. 5-Nucleotidase (CMP), EC 3.1.3.5, 3.1.3.91
   CMP + H2O => Cytidine + phosphate  (cytosol)
   Genes: APP2_RS07775 or APP2_RS03285

12. Cytidine Deaminase, EC 3.5.4.5
   Cytidine + H2O + H+ => Ammonium + Uridine  (cytosol)
   Genes: (cdd or APP2_RS09580) or APP2_RS06325

13. 5-Nucleotidase (dTMP), EC 3.1.3.35, 3.1.3.5, 3.1.3.89
   dTMP + H2O => phosphate + Thymidine  (cytosol)
   Genes: APP2_RS03285 or APP2_RS07775

Subsystem: Pyrimidine catabolism